Pathway: Citrate cycle (TCA cycle) - Proteus sp. NMG38-2
KEGG pathway pron00020
Organism: Proteus sp. NMG38-2 (Prokaryotes > Bacteria > Enterobacteria > Proteus)
Derived from the reference map by orthology, which does not show that the pathway is active here.
Only part of this genome's gene assignments is listed here.
Class: Metabolism > Carbohydrate metabolism

Citrate cycle, second carbon oxidation, 2-oxoglutarate => oxaloacetate (module M00011, complete in this genome)
1) 2-Oxoglutarate + Enzyme N6-(lipoyl)lysine => [Dihydrolipoyllysine-residue succinyltransferase] S-succinyldihydrolipoyllysine. 2-Oxoglutarate + Thiamin diphosphate <=> 3-Carboxy-1-hydroxypropyl-ThPP + CO2 (R00621, EC 1.2.4.2). Catalysed by 2-oxoglutarate dehydrogenase E1 component: sucA (LG402_05585). Then: 3-Carboxy-1-hydroxypropyl-ThPP + Enzyme N6-(lipoyl)lysine <=> [Dihydrolipoyllysine-residue succinyltransferase] S-succinyldihydrolipoyllysine + Thiamin diphosphate (R03316, EC 1.2.4.2). Catalysed by 2-oxoglutarate dehydrogenase E1 component: sucA. Alternatively: 2-Oxoglutarate + Enzyme N6-(lipoyl)lysine <=> [Dihydrolipoyllysine-residue succinyltransferase] S-succinyldihydrolipoyllysine + CO2 (R01700, EC 1.2.4.2). Catalysed by 2-oxoglutarate dehydrogenase E1 component: sucA.
2) [Dihydrolipoyllysine-residue succinyltransferase] S-succinyldihydrolipoyllysine <=> Succinyl-CoA + Enzyme N6-(dihydrolipoyl)lysine. Succinyl-CoA + Enzyme N6-(dihydrolipoyl)lysine <=> CoA + [Dihydrolipoyllysine-residue succinyltransferase] S-succinyldihydrolipoyllysine (R02570, EC 2.3.1.61). Catalysed by 2-oxoglutarate dehydrogenase E2 component (dihydrolipoamide succinyltransferase): odhB (LG402_05590).
3) Enzyme N6-(dihydrolipoyl)lysine <=> Enzyme N6-(lipoyl)lysine. Enzyme N6-(dihydrolipoyl)lysine + NAD+ <=> Enzyme N6-(lipoyl)lysine + NADH + H+ (R07618, EC 1.8.1.4). Catalysed by dihydrolipoyl dehydrogenase: lpdA (LG402_14785).
4) Succinyl-CoA <=> Succinate. ATP + Succinate + CoA <=> ADP + Orthophosphate + Succinyl-CoA (R00405, EC 6.2.1.5). Catalysed by succinyl-CoA synthetase alpha subunit: sucD (LG402_05600); succinyl-CoA synthetase beta subunit: sucC (LG402_05595).
5) Succinate <=> Fumarate. Quinone + Succinate <=> Hydroquinone + Fumarate (R02164, EC 1.3.5.1). Catalysed by succinate dehydrogenase flavoprotein subunit: sdhA (LG402_05575); succinate dehydrogenase iron-sulfur subunit: LG402_05580; succinate dehydrogenase membrane anchor subunit: sdhD (LG402_05570); succinate dehydrogenase flavoprotein subunit: frdA (LG402_02390); succinate dehydrogenase subunit C: frdC (LG402_02380); succinate dehydrogenase subunit D: frdD (LG402_02375).
6) Fumarate <=> (S)-Malate. (S)-Malate <=> Fumarate + H2O (R01082, EC 4.2.1.2). Catalysed by fumarate hydratase, class II: fumC (LG402_09250).
7) (S)-Malate <=> Oxaloacetate. (S)-Malate + NAD+ <=> Oxaloacetate + NADH + H+ (R00342, EC 1.1.1.37). Catalysed by malate dehydrogenase: mdh (LG402_01410).

Citrate cycle, first carbon oxidation, oxaloacetate => 2-oxoglutarate (module M00010, complete in this genome)
1) Oxaloacetate + Acetyl-CoA <=> Citrate. Citrate + CoA <=> Acetyl-CoA + H2O + Oxaloacetate (R00351, EC 2.3.3.1). Catalysed by citrate synthase: LG402_05560.
2) Citrate <=> Isocitrate. Citrate <=> cis-Aconitate + H2O (R01325, EC 4.2.1.3). Catalysed by aconitate hydratase 2 / 2-methylisocitrate dehydratase: acnB (LG402_14780); aconitate hydratase A / 2-methylisocitrate dehydratase: acnA (LG402_09125). Then: Isocitrate <=> cis-Aconitate + H2O (R01900, EC 4.2.1.3). Catalysed by aconitate hydratase 2 / 2-methylisocitrate dehydratase: acnB; aconitate hydratase A / 2-methylisocitrate dehydratase: acnA. Alternatively: Citrate <=> Isocitrate (R01324, EC 4.2.1.3). Catalysed by aconitate hydratase 2 / 2-methylisocitrate dehydratase: acnB; aconitate hydratase A / 2-methylisocitrate dehydratase: acnA.
3) Isocitrate => 2-Oxoglutarate. Isocitrate + NADP+ <=> Oxalosuccinate + NADPH + H+ (R01899, EC 1.1.1.42). Catalysed by isocitrate dehydrogenase: icd (LG402_07680). Then: Oxalosuccinate <=> 2-Oxoglutarate + CO2 (R00268, EC 1.1.1.42). Catalysed by isocitrate dehydrogenase: icd. Alternatively: Isocitrate + NADP+ <=> 2-Oxoglutarate + CO2 + NADPH + H+ (R00267, EC 1.1.1.42). Catalysed by isocitrate dehydrogenase: icd.

Pyruvate oxidation, pyruvate => acetyl-CoA (module M00307, complete in this genome)
1) Pyruvate + Thiamin diphosphate => 2-(alpha-Hydroxyethyl)thiamine diphosphate. Pyruvate + Thiamin diphosphate <=> 2-(alpha-Hydroxyethyl)thiamine diphosphate + CO2 (R00014, EC 1.2.4.1). Catalysed by pyruvate dehydrogenase E1 component: aceE (LG402_14795).
2) 2-(alpha-Hydroxyethyl)thiamine diphosphate + Enzyme N6-(lipoyl)lysine <=> [Dihydrolipoyllysine-residue acetyltransferase] S-acetyldihydrolipoyllysine + Thiamin diphosphate (R03270, EC 1.2.4.1). Catalysed by pyruvate dehydrogenase E1 component: aceE.
3) [Dihydrolipoyllysine-residue acetyltransferase] S-acetyldihydrolipoyllysine <=> Acetyl-CoA + Enzyme N6-(dihydrolipoyl)lysine. Acetyl-CoA + Enzyme N6-(dihydrolipoyl)lysine <=> CoA + [Dihydrolipoyllysine-residue acetyltransferase] S-acetyldihydrolipoyllysine (R02569, EC 2.3.1.12). Catalysed by pyruvate dehydrogenase E2 component (dihydrolipoyllysine-residue acetyltransferase): aceF (LG402_14790).
  Alternative to steps 1-3: Pyruvate => Acetyl-CoA. Pyruvate + CoA + NAD+ <=> Acetyl-CoA + CO2 + NADH + H+ (R00209, EC 1.2.1.104). Catalysed by pyruvate dehydrogenase E1 component: aceE; dihydrolipoyl dehydrogenase: lpdA; pyruvate dehydrogenase E2 component (dihydrolipoyllysine-residue acetyltransferase): aceF.
4) Enzyme N6-(dihydrolipoyl)lysine <=> Enzyme N6-(lipoyl)lysine. Reaction R07618 (lpdA), as in step 3 of module M00011.

Further reactions
  Oxaloacetate => Phosphoenolpyruvate. ATP + Oxaloacetate <=> ADP + Phosphoenolpyruvate + CO2 (R00341, EC 4.1.1.49). Catalysed by phosphoenolpyruvate carboxykinase (ATP): pckA (LG402_20080).

Modules complete in this genome
  Citrate cycle, first carbon oxidation, oxaloacetate => 2-oxoglutarate (M00010)
  Citrate cycle, second carbon oxidation, 2-oxoglutarate => oxaloacetate (M00011)
  Gluconeogenesis, oxaloacetate => fructose-6P (M00003)
  Pyruvate oxidation, pyruvate => acetyl-CoA (M00307)
